A KEGG organism pathway
Organism: Enterobacter sp. T2 (Prokaryotes > Bacteria > Enterobacteria > Enterobacter)
Derived from the reference map by orthology, which does not show that the pathway is active here.

Reaction sequence 1:
Step 1: Phosphatidate => CDP-diacylglycerol. CTP + Phosphatidate <=> Diphosphate + CDP-diacylglycerol (R01799, EC 2.7.7.41). Catalysed by phosphatidate cytidylyltransferase: cdsA (G0034_04130).
Step 2: CDP-diacylglycerol => Phosphatidylserine. CDP-diacylglycerol + L-Serine <=> CMP + Phosphatidylserine (R01800, EC 2.7.8.8). Catalysed by CDP-diacylglycerol---serine O-phosphatidyltransferase: pssA (G0034_17410).
Step 3: Phosphatidylserine => Phosphatidylethanolamine. Phosphatidylserine <=> Phosphatidylethanolamine + CO2 (R02055, EC 4.1.1.65). Catalysed by phosphatidylserine decarboxylase: psd (G0034_01855).

Further reactions:
- 1,2-Diacyl-sn-glycerol => Phosphatidate. ATP + 1,2-Diacyl-sn-glycerol <=> ADP + Phosphatidate (R02240, EC 2.7.1.107). Catalysed by diacylglycerol kinase (ATP): G0034_01380.
- Phosphatidylcholine => 1-Acyl-sn-glycero-3-phosphocholine. Phosphatidylcholine + H2O <=> 1-Acyl-sn-glycero-3-phosphocholine + Fatty acid (R01315, EC 3.1.1.4). Catalysed by phospholipase A1/A2: pldA (G0034_22185).
- Phosphatidylcholine => 2-Acyl-sn-glycero-3-phosphocholine. Phosphatidylcholine + H2O <=> 2-Acyl-sn-glycero-3-phosphocholine + Fatty acid (R01316, EC 3.1.1.32). Catalysed by phospholipase A1/A2: pldA.
- sn-Glycero-3-phosphocholine => sn-Glycerol 3-phosphate + Choline. sn-Glycero-3-phosphocholine + H2O <=> Choline + sn-Glycerol 3-phosphate (R01030, EC 3.1.4.46). Catalysed by glycerophosphoryl diester phosphodiesterase: glpQ (G0034_15925), ugpQ (G0034_01330).
- sn-Glycerol 3-phosphate <=> Glycerone phosphate. sn-Glycerol 3-phosphate + NAD+ <=> Glycerone phosphate + NADH + H+ (R00842, EC 1.1.1.94). Catalysed by glycerol-3-phosphate dehydrogenase (NAD(P)+): gpsA (G0034_00615).
- 1-Acyl-sn-glycerol 3-phosphate => Phosphatidate. Phosphatidate + CoA <=> 1-Acyl-sn-glycerol 3-phosphate + Acyl-CoA (R02241, EC 2.3.1.51). Catalysed by 1-acyl-sn-glycerol-3-phosphate acyltransferase: plsC (G0034_19430).
- sn-Glycerol 3-phosphate <=> Glycerone phosphate. sn-Glycerol 3-phosphate + NADP+ <=> Glycerone phosphate + NADPH + H+ (R00844, EC 1.1.1.94). Catalysed by glycerol-3-phosphate dehydrogenase (NAD(P)+): gpsA.
- sn-Glycerol 3-phosphate <=> Glycerone phosphate. sn-Glycerol 3-phosphate + FAD <=> Glycerone phosphate + FADH2 (R00848, EC 1.1.5.3). Catalysed by glycerol-3-phosphate dehydrogenase: glpA (G0034_15935), glpD (G0034_21450); glycerol-3-phosphate dehydrogenase subunit B: glpB (G0034_15940); glycerol-3-phosphate dehydrogenase subunit C: glpC (G0034_15945).
- sn-Glycerol 3-phosphate => 1-Acyl-sn-glycerol 3-phosphate. sn-Glycerol 3-phosphate + Acyl-CoA <=> 1-Acyl-sn-glycerol 3-phosphate + CoA (R00851, EC 2.3.1.15). Catalysed by glycerol-3-phosphate O-acyltransferase: plsB (G0034_01375).
- sn-Glycerol 3-phosphate => 1-Acyl-sn-glycerol 3-phosphate. Acyl phosphate + sn-Glycerol 3-phosphate <=> 1-Acyl-sn-glycerol 3-phosphate + Orthophosphate (R12241, EC 2.3.1.275). Catalysed by acyl phosphate:glycerol-3-phosphate acyltransferase: plsY (G0034_19610).
- Phosphatidylserine => 2-Acyl-sn-glycero-3-phosphoserine. Phosphatidylserine + H2O <=> 2-Acyl-sn-glycero-3-phosphoserine + Fatty acid (R04034, EC 3.1.1.32). Catalysed by phospholipase A1/A2: pldA.
- Phosphatidylethanolamine => 1-Acyl-sn-glycero-3-phosphoethanolamine. Phosphatidylethanolamine + H2O <=> 1-Acyl-sn-glycero-3-phosphoethanolamine + Fatty acid (R02053, EC 3.1.1.4). Catalysed by phospholipase A1/A2: pldA.
- sn-Glycero-3-phosphoethanolamine => Ethanolamine + sn-Glycerol 3-phosphate. sn-Glycero-3-phosphoethanolamine + H2O <=> Ethanolamine + sn-Glycerol 3-phosphate (R01470, EC 3.1.4.46). Catalysed by glycerophosphoryl diester phosphodiesterase: glpQ, ugpQ.
- Phosphatidylethanolamine => 2-Acyl-sn-glycero-3-phosphoethanolamine. Phosphatidylethanolamine + H2O <=> 2-Acyl-sn-glycero-3-phosphoethanolamine + Fatty acid (R02054, EC 3.1.1.32). Catalysed by phospholipase A1/A2: pldA.
- 2-Acyl-sn-glycero-3-phosphoethanolamine => Phosphatidylethanolamine. Acyl-[acyl-carrier protein] + 2-Acyl-sn-glycero-3-phosphoethanolamine <=> Acyl-carrier protein + Phosphatidylethanolamine (R04864, EC 2.3.1.40). Catalysed by acyl-[acyl-carrier-protein]-phospholipid O-acyltransferase / long-chain-fatty-acid--[acyl-carrier-protein] ligase: aas (G0034_18490).
- CDP-diacylglycerol => Phosphatidate. CDP-diacylglycerol + H2O <=> CMP + Phosphatidate (R01797, EC 3.6.1.26). Catalysed by CDP-diacylglycerol pyrophosphatase: G0034_22645.
- CDP-diacylglycerol => Phosphatidylglycerophosphate. CDP-diacylglycerol + sn-Glycerol 3-phosphate <=> CMP + Phosphatidylglycerophosphate (R01801, EC 2.7.8.5). Catalysed by CDP-diacylglycerol---glycerol-3-phosphate 3-phosphatidyltransferase: pgsA (G0034_14220).
- Phosphatidylglycerophosphate => Phosphatidylglycerol. Phosphatidylglycerophosphate + H2O <=> Phosphatidylglycerol + Orthophosphate (R02029, EC 3.1.3.27). Catalysed by phosphatidylglycerophosphatase B: pgpB (G0034_12460); phosphatidylglycerophosphatase C: aphA (G0034_17280), G0034_21575.
- Phosphatidylglycerol => Cardiolipin. 2 Phosphatidylglycerol <=> Cardiolipin + Glycerol (R07390, EC 2.7.8.-). Catalysed by cardiolipin synthase A/B: clsB (G0034_06715), cls (G0034_12710).

Other genes on the map:
- pldB (G0034_22165): lysophospholipase L2 [K01048; EC 3.1.1.5]

Compounds on the reference map, across all species:
Acyl-CoA; L-Serine; Acetaldehyde; sn-Glycerol 3-phosphate; Glycerone phosphate; Choline; Phosphatidylcholine; Ethanolamine; CDP-diacylglycerol; CDP-choline; Phosphatidylglycerol; Ethanolamine phosphate; Phosphatidylethanolamine; Phosphatidate; CDP-glycerol; CDP-ethanolamine; Choline phosphate; sn-Glycerol 1-phosphate; 1,2-Diacyl-sn-glycerol; sn-Glycero-3-phosphocholine; 1-Acyl-sn-glycerol 3-phosphate; 1-Phosphatidyl-D-myo-inositol; N-Methylethanolamine phosphate; sn-Glycero-3-phosphoethanolamine; Phosphatidyl-N-methylethanolamine; Acetylcholine; Phosphatidylserine; Acylglycerone phosphate; 1-Acylglycerophosphoinositol; L-Serine-phosphoethanolamine; Phosphatidylglycerophosphate; 2-Acyl-sn-glycerol 3-phosphate; 1-Acyl-sn-glycero-3-phosphocholine; 2-Acyl-sn-glycero-3-phosphocholine; Phosphatidyl-N-dimethylethanolamine; 1-Acyl-sn-glycero-3-phosphoethanolamine; 3-(O-Geranylgeranyl)-sn-glycerol 1-phosphate; 2,3-Bis-(O-geranylgeranyl)-sn-glycerol 1-phosphate; 2-Acyl-sn-glycero-3-phosphoethanolamine; 2-Acyl-sn-glycero-3-phosphoserine; Aminoacyl-phosphatidylglycerol; Cardiolipin; Triethanolamine; Diethanolamine; Phosphodimethylethanolamine; CDP-2,3-bis-(O-geranylgeranyl)-sn-glycerol; 1-Acyl-sn-glycero-3-phosphoserine; 1-Acyl-sn-glycero-3-phosphoglycerol; Monolysocardiolipin; Diacylglycerylhomoserine; Diacylglyceryl-N,N,N-trimethylhomoserine; 2,3-Bis-(O-geranylgeranyl)-sn-glycero-1-phospho-L-serine; 2,3-Bis-(O-phytanyl)-sn-glycerol 1-phosphate; Heptaprenylglyceryl phosphate; Heptaprenylglycerol; Diacetylheptaprenylglycerol

The pathway described above: Glycerophospholipid metabolism - Enterobacter sp. T2
KEGG pathway enz00564
Class: Metabolism > Lipid metabolism

Modules complete in this genome:
- Phosphatidylethanolamine (PE) biosynthesis, PA => PS => PE (M00093)

Related pathways:
- Glycolysis / Gluconeogenesis; Glycine, serine and threonine metabolism; Glycerolipid metabolism; Inositol phosphate metabolism; Ether lipid metabolism; Pyruvate metabolism
